# Cardiolipin Biosynthesis CL(15:0/i-17:0/i-18:0/21:0) (SMP0663786)

Organism: Rattus norvegicus
Category: Metabolite Pathway / Metabolic
Propagated by homology from SMP0223272

## Summary
Cardiolipin (CL) is an important component of the inner mitochondrial membrane where it constitutes about 20% of the total lipid composition. It is essential for the optimal function of numerous enzymes that are involved in mitochondrial energy metabolism (Wikipedia). Cardiolipin biosynthesis occurs mainly in the mitochondria, but there also exists an alternative synthesis route for CDP-diacylglycerol that takes place in the endoplasmic reticulum. This second route may supplement this pathway. All membrane-localized enzymes are coloured dark green in the image. First, dihydroxyacetone phosphate (or glycerone phosphate) from glycolysis is used by the cytosolic enzyme glycerol-3-phosphate dehydrogenase [NAD(+)] to synthesize sn-glycerol 3-phosphate. Second, the mitochondrial outer membrane enzyme glycerol-3-phosphate acyltransferase esterifies an acyl-group to the sn-1 position of sn-glycerol 3-phosphate to form 1-acyl-sn-glycerol 3-phosphate (lysophosphatidic acid or LPA). Third, the enzyme 1-acyl-sn-glycerol-3-phosphate acyltransferase converts LPA into phosphatidic acid (PA or 1,2-diacyl-sn-glycerol 3-phosphate) by esterifying an acyl-group to the sn-2 position of the glycerol backbone. PA is then transferred to the inner mitochondrial membrane to continue cardiolipin synthesis. Fourth, magnesium-dependent phosphatidate cytidylyltransferase catalyzes the conversion of PA into CDP-diacylglycerol. Fifth, CDP-diacylglycerol--glycerol-3-phosphate 3-phosphatidyltransferase synthesizes phosphatidylglycerophosphate (PGP). Sixth, phosphatidylglycerophosphatase and protein-tyrosine phosphatase dephosphorylates PGP to form phosphatidylglycerol (PG). Last, cardiolipin synthase catalyzes the synthesis of cardiolipin by transferring a phosphatidyl group from a second CDP-diacylglycerol to PG. It requires a divalent metal cation cofactor.

## References
PMID 15057822, PMID 22673903, PMID 15489334, PMID 15632090